Inositol phosphate metabolism in Escherichia coli PCN033
Subsystem of AGORA2 Escherichia coli PCN033, a genome-scale metabolic model of Escherichia coli PCN033, version 2.01. It holds 3 reactions and 1 gene.

- H2O + 1D-myo-inositol 1-phosphate(2-) => myo-inositol + phosphate in the cytosol. Myo-Inositol 1-Phosphatase (EC 3.1.3.25), encoded by PPECC33_RS13645.
- H2O + 1D-myo-inositol 3-phosphate(2-) => myo-inositol + phosphate in the cytosol. Myo-Inositol 3-Phosphatase (EC 3.1.3.25), encoded by PPECC33_RS13645.
- H2O + 1D-myo-inositol 4-phosphate(2-) => myo-inositol + phosphate in the cytosol. Myo-Inositol 4-Phosphatase (EC 3.1.3.25), encoded by PPECC33_RS13645.